Cardiolipin Biosynthesis CL(i-16:0/17:0/a-21:0/a-21:0) (SMP0237931, PW239678)

Organism: Homo sapiens
Category: Metabolite Pathway / Metabolic

Description
Cardiolipin (CL) is an important component of the inner mitochondrial membrane where it constitutes about 20% of the total lipid composition. It is essential for the optimal function of numerous enzymes that are involved in mitochondrial energy metabolism (Wikipedia). Cardiolipin biosynthesis occurs mainly in the mitochondria, but there also exists an alternative synthesis route for CDP-diacylglycerol that takes place in the endoplasmic reticulum. This second route may supplement this pathway. All membrane-localized enzymes are coloured dark green in the image. First, dihydroxyacetone phosphate (or glycerone phosphate) from glycolysis is used by the cytosolic enzyme glycerol-3-phosphate dehydrogenase [NAD(+)] to synthesize sn-glycerol 3-phosphate. Second, the mitochondrial outer membrane enzyme glycerol-3-phosphate acyltransferase esterifies an acyl-group to the sn-1 position of sn-glycerol 3-phosphate to form 1-acyl-sn-glycerol 3-phosphate (lysophosphatidic acid or LPA). Third, the enzyme 1-acyl-sn-glycerol-3-phosphate acyltransferase converts LPA into phosphatidic acid (PA or 1,2-diacyl-sn-glycerol 3-phosphate) by esterifying an acyl-group to the sn-2 position of the glycerol backbone. PA is then transferred to the inner mitochondrial membrane to continue cardiolipin synthesis. Fourth, magnesium-dependent phosphatidate cytidylyltransferase catalyzes the conversion of PA into CDP-diacylglycerol. Fifth, CDP-diacylglycerol--glycerol-3-phosphate 3-phosphatidyltransferase synthesizes phosphatidylglycerophosphate (PGP). Sixth, phosphatidylglycerophosphatase and protein-tyrosine phosphatase dephosphorylates PGP to form phosphatidylglycerol (PG). Last, cardiolipin synthase catalyzes the synthesis of cardiolipin by transferring a phosphatidyl group from a second CDP-diacylglycerol to PG. It requires a divalent metal cation cofactor.

Reactions among these elements
1. Dihydroxyacetone phosphate + NADH => Glycerol 3-phosphate + NAD; catalysed by Glycerol-3-phosphate dehydrogenase [NAD(+)], cytoplasmic (GPD1)

Proteins
Glycerol-3-phosphate dehydrogenase [NAD(+)], cytoplasmic (GPD1, P21695); 1-Acyl-sn-glycerol-3-phosphate acyltransferase epsilon (AGPAT5, Q9NUQ2); Phosphatidate cytidylyltransferase 2 (CDS2, O95674); CDP-diacylglycerol--glycerol-3-phosphate 3-phosphatidyltransferase, mitochondrial (PGS1, Q32NB8); Phosphatidylglycerophosphatase and protein-tyrosine phosphatase 1 (PTPMT1, Q8WUK0); Cardiolipin synthase (CRLS1, Q9UJA2); Glycerol-3-phosphate acyltransferase

Genes in the diagram
GPAM

Metabolites
CDP-DG(a-21:0/a-21:0); Coenzyme A; Cytidine monophosphate; Cytidine triphosphate; Dihydroxyacetone phosphate; Glycerol 3-phosphate; Heptadecanoyl-CoA; Hydrogen Ion; Isohexadecanoyl-CoA; NAD; NADH; PG(16:0/16:0); Phosphate; Pyrophosphate; Water

References
PMID 16678169, PMID 21173190, PMID 22409430, PMID 18238778, PMID 16460752, PMID 24549054, PMID 7772607, PMID 14702039, PMID 17974005